# Cysteine and methionine metabolism - Mycoplasmoides gallisepticum VA94_7994-1-7P
KEGG pathway mgv00270
Organism: Mycoplasmoides gallisepticum VA94_7994-1-7P (Prokaryotes > Bacteria > Mycoplasmatota > Mycoplasmoides)
Derived from the reference map by orthology, which does not show that the pathway is active here.
Class: Metabolism > Amino acid metabolism

Cysteine and methionine are sulfur-containing amino acids. Cysteine is synthesized from serine through different pathways in different organism groups. In bacteria and plants, cysteine is converted from serine (via acetylserine) by transfer of hydrogen sulfide. In animals, methionine-derived homocysteine is used as sulfur source and its condensation product with serine (cystathionine) is converted to cysteine. Cysteine is metabolized to pyruvate in multiple routes. Methionine is an essential amino acid, which animals cannot synthesize. In bacteria and plants, methionine is synthesized from aspartate. S-Adenosylmethionine (SAM), synthesized from methionine and ATP, is a methyl group donor in many important transfer reactions including DNA methylation for regulation of gene expression. SAM may also be used to regenerate methionine in the methionine salvage pathway.

Reactions:
  L-Methionine => S-Adenosyl-L-methionine. Orthophosphate + Diphosphate + S-Adenosyl-L-methionine <=> ATP + L-Methionine + H2O (R00177, EC 2.5.1.6). Catalysed by S-adenosylmethionine synthetase: metK (HFMG94VAA_3570).
  5'-Methylthioadenosine => 5-Methylthio-D-ribose. 5'-Methylthioadenosine + H2O <=> Adenine + 5-Methylthio-D-ribose (R01401, EC 3.2.2.9). Catalysed by adenosylhomocysteine nucleosidase: mtn (HFMG94VAA_3167).
  S-Adenosyl-L-homocysteine => S-Ribosyl-L-homocysteine. S-Adenosyl-L-homocysteine + H2O <=> S-Ribosyl-L-homocysteine + Adenine (R00194, EC 3.2.2.9). Catalysed by adenosylhomocysteine nucleosidase: mtn.
  Mercaptopyruvate => 3-Mercaptolactate. 3-Mercaptolactate + NAD+ <=> Mercaptopyruvate + NADH + H+ (R03104, EC 1.1.1.27). Catalysed by L-lactate dehydrogenase: ldh (HFMG94VAA_0475).
